# Cardiolipin Biosynthesis CL(a-13:0/a-17:0/i-18:0/18:2(9Z,11Z))[rac] (SMP0546179)

Organism: Bos taurus
Category: Metabolite Pathway / Metabolic
Propagated by homology from SMP0366425

## Description
Cardiolipin (CL) is an important component of the inner mitochondrial membrane where it constitutes about 20% of the total lipid composition. It is essential for the optimal function of numerous enzymes that are involved in mitochondrial energy metabolism (Wikipedia). Cardiolipin biosynthesis occurs mainly in the mitochondria, but there also exists an alternative synthesis route for CDP-diacylglycerol that takes place in the endoplasmic reticulum. This second route may supplement this pathway. All membrane-localized enzymes are coloured dark green in the image. First, dihydroxyacetone phosphate (or glycerone phosphate) from glycolysis is used by the cytosolic enzyme glycerol-3-phosphate dehydrogenase [NAD(+)] to synthesize sn-glycerol 3-phosphate. Second, the mitochondrial outer membrane enzyme glycerol-3-phosphate acyltransferase esterifies an acyl-group to the sn-1 position of sn-glycerol 3-phosphate to form 1-acyl-sn-glycerol 3-phosphate (lysophosphatidic acid or LPA). Third, the enzyme 1-acyl-sn-glycerol-3-phosphate acyltransferase converts LPA into phosphatidic acid (PA or 1,2-diacyl-sn-glycerol 3-phosphate) by esterifying an acyl-group to the sn-2 position of the glycerol backbone. PA is then transferred to the inner mitochondrial membrane to continue cardiolipin synthesis. Fourth, magnesium-dependent phosphatidate cytidylyltransferase catalyzes the conversion of PA into CDP-diacylglycerol. Fifth, CDP-diacylglycerol--glycerol-3-phosphate 3-phosphatidyltransferase synthesizes phosphatidylglycerophosphate (PGP). Sixth, phosphatidylglycerophosphatase and protein-tyrosine phosphatase dephosphorylates PGP to form phosphatidylglycerol (PG). Last, cardiolipin synthase catalyzes the synthesis of cardiolipin by transferring a phosphatidyl group from a second CDP-diacylglycerol to PG. It requires a divalent metal cation cofactor.

## Reactions among these elements
1. Dihydroxyacetone phosphate + NADH => Glycerol 3-phosphate + NAD; catalysed by Glycerol-3-phosphate dehydrogenase [NAD(+)], cytoplasmic (GPD1)
2. Anteisotridecanoyl-CoA + Glycerol 3-phosphate => Coenzyme A + LysoPA(a-13:0/0:0); catalysed by Glycerol-3-phosphate acyltransferase
3. LysoPA(a-13:0/0:0) + Anteisoheptadecanoyl-CoA => PA(a-13:0/a-17:0) + Coenzyme A; catalysed by 1-Acyl-sn-glycerol-3-phosphate acyltransferase epsilon
4. Cytidine triphosphate + PA(a-13:0/a-17:0) => Pyrophosphate + CDP-DG(a-13:0/a-17:0); catalysed by Phosphatidate cytidylyltransferase 2
5. CDP-DG(a-13:0/a-17:0) + Glycerol 3-phosphate => PGP(a-13:0/a-17:0) + Cytidine monophosphate; catalysed by CDP-diacylglycerol--glycerol-3-phosphate 3-phosphatidyltransferase, mitochondrial

## Proteins
Glycerol-3-phosphate dehydrogenase [NAD(+)], cytoplasmic (GPD1, Q5EA88); Glycerol-3-phosphate dehydrogenase [NAD(+)], cytoplasmic (GPD1, Q2HJE6); Phosphatidate cytidylyltransferase 2 (CDS2, A0JNC1); CDP-diacylglycerol--glycerol-3-phosphate 3-phosphatidyltransferase, mitochondrial (PGS1, Q2KJ28); Glycerol-3-phosphate acyltransferase; 1-Acyl-sn-glycerol-3-phosphate acyltransferase epsilon; Phosphatidylglycerophosphatase and protein-tyrosine phosphatase 1; Cardiolipin synthase

## Genes in the diagram
GPAM, AGPAT4, PTPMT1, CRLS1

## Metabolites
Anteisoheptadecanoyl-CoA; Anteisotridecanoyl-CoA; CDP-DG(a-13:0/a-17:0); CDP-DG(i-18:0/18:2(9Z,11Z)); Coenzyme A; Cytidine monophosphate; Cytidine triphosphate; Dihydroxyacetone phosphate; Glycerol 3-phosphate; Hydrogen Ion; LysoPA(a-13:0/0:0); NAD; NADH; PA(a-13:0/a-17:0); PG(16:0/16:0); PGP(a-13:0/a-17:0); Phosphate; Pyrophosphate; Water

## References
PMID 16305752, PMID 16276094, PMID 19393038